SRR9220559.asm1 (Gibbons-Lab/2021_microbiome_course_data): Tyrosine, Tryptophan, and Phenylalanine Metabolism
Organism: an organism or community that the file does not name
25 reactions and 37 genes.
The model file names no subsystems; reactions are grouped by the subsystem or pathway that their identifiers have in BiGG, VMH, KEGG or MetaCyc, so a group may be only a fragment of its pathway.

reaction | equation | compartment | EC | gene rule | PMID
Aldehyde dehydrogenase  indole 3 acetaldehyde  NADP | H2O + Indole 3 acetaldehyde + NADP+ → 2 H+ + Indole 3 acetate + NADPH | cytosol | 1.2.1.5 | k141_156_6 or k141_199_13 | -
3-deoxy-D-arabino-heptulosonate 7-phosphate synthetase | D-Erythrose 4-phosphate + H2O + Phosphoenolpyruvate → 2-Dehydro-3-deoxy-D-arabino-heptonate 7-phosphate + Phosphate | cytosol | 2.5.1.54 | k141_128_33 or k141_149_5 or k141_41_4 | -
3-dehydroquinate synthase | 2-Dehydro-3-deoxy-D-arabino-heptonate 7-phosphate → 3-Dehydroquinate + Phosphate | cytosol | 4.2.3.4 | k141_38_1 or k141_43_51 | -
3-dehydroquinate dehydratase, irreversible | 3-Dehydroquinate → 3-Dehydroshikimate + H2O | cytosol | 4.2.1.10 | k141_128_22 or k141_141_80 or k141_228_4 or k141_38_1 | -
Shikimate dehydrogenase | 3-Dehydroshikimate + H+ + NADPH ⇌ NADP+ + Shikimate | cytosol | 1.1.1.25, 1.1.1.282 | k141_128_21 or k141_221_3 or k141_38_1 | -
Shikimate kinase | ATP + Shikimate → ADP + H+ + Shikimate 5-phosphate | cytosol | 2.7.1.71 | k141_38_1 or k141_40_16 or k141_43_51 or k141_43_52 | -
3-phosphoshikimate 1-carboxyvinyltransferase | Phosphoenolpyruvate + Shikimate 5-phosphate ⇌ 5-O-(1-Carboxyvinyl)-3-phosphoshikimate + Phosphate | cytosol | 2.5.1.19 | k141_38_1 | -
Chorismate synthase | 5-O-(1-Carboxyvinyl)-3-phosphoshikimate → Chorismate + Phosphate | cytosol | 4.2.3.5 | k141_49_60 | -
Anthranilate synthase | Chorismate + L-Glutamine → Anthranilate + L-Glutamate + H+ + Pyruvate | cytosol | 4.1.3.27 | k141_43_23 or k141_58_12 or k141_58_13 or (k141_111_151 and k141_43_23) or (k141_34_22 and k141_58_13) or (k141_43_23 and k141_58_13) or (k141_58_12 and k141_58_13) | -
Anthranilate phosphoribosyltransferase | Anthranilate + 5-Phospho-alpha-D-ribose 1-diphosphate → Diphosphate + N-(5-Phospho-D-ribosyl)anthranilate | cytosol | 2.4.2.18 | k141_58_12 or k141_58_13 | -
Phosphoribosylanthranilate isomerase (irreversible) | N-(5-Phospho-D-ribosyl)anthranilate → 1-(2-Carboxyphenylamino)-1-deoxy-D-ribulose 5-phosphate | cytosol | 5.3.1.24 | k141_34_23 or k141_58_11 | -
Indole-3-glycerol-phosphate synthase | 1-(2-Carboxyphenylamino)-1-deoxy-D-ribulose 5-phosphate + H+ → C'-(3-Indolyl)-glycerol 3-phosphate + CO2 + H2O | cytosol | 4.1.1.48 | k141_43_23 or k141_58_11 | -
Tryptophan synthase (indoleglycerol phosphate) | C'-(3-Indolyl)-glycerol 3-phosphate + L-Serine → Glyceraldehyde 3-phosphate + H2O + L-Tryptophan | cytosol | 4.2.1.20 | k141_58_10 or k141_58_9 or (k141_58_10 and k141_58_9) | -
Tryptophanase (L-tryptophan) | H2O + L-Tryptophan ⇌ Indole + Ammonium + Pyruvate | cytosol | 4.1.99.1 | k141_145_115 | -
Tryptophan synthase (indole) | Indole + L-Serine → H2O + L-Tryptophan | cytosol | 4.2.1.122, 4.2.1.20 | k141_58_10 or (k141_58_10 and k141_58_9) | -
Tryptophan synthase (indoleglycerol phosphate) | C'-(3-Indolyl)-glycerol 3-phosphate → Glyceraldehyde 3-phosphate + Indole | cytosol | 4.1.2.8, 4.2.1.20 | k141_58_10 or k141_58_9 or (k141_58_10 and k141_58_9) | -
Phenylalanine transaminase | 2-Oxoglutarate + L-Phenylalanine ⇌ L-Glutamate + Phenylpyruvate | cytosol | 2.6.1.1, 2.6.1.5, 2.6.1.57, 2.6.1.9 | k141_144_20 or k141_154_6 or k141_180_47 or k141_18_20 or k141_34_20 or k141_48_45 or k141_49_21 or k141_49_93 or k141_62_6 | -
Tyrosine transaminase | 2-Oxoglutarate + L-Tyrosine ⇌ 3-(4-Hydroxyphenyl)pyruvate + L-Glutamate | cytosol | 2.6.1.1, 2.6.1.5, 2.6.1.57, 2.6.1.9 | k141_144_20 or k141_154_6 or k141_180_47 or k141_18_20 or k141_34_20 or k141_48_45 or k141_49_21 or k141_49_93 or k141_62_6 | -
Tyrosine transaminase  irreversible | 3-(4-Hydroxyphenyl)pyruvate + L-Glutamate → 2-Oxoglutarate + L-Tyrosine | cytosol | 2.6.1.1, 2.6.1.5, 2.6.1.57, 2.6.1.9 | k141_144_20 or k141_180_47 | -
Chorismate mutase | Chorismate → Prephenate | cytosol | 5.4.99.5 | k141_41_2 or k141_41_3 | -
Prephenate dehydrogenase | NAD+ + Prephenate → 3-(4-Hydroxyphenyl)pyruvate + CO2 + NADH | cytosol | 1.3.1.12 | k141_41_3 | -
Prephenate dehydratase | H+ + Prephenate → CO2 + H2O + Phenylpyruvate | cytosol | 4.2.1.51, 4.2.1.91 | k141_41_2 | -
Quinate dehydrogenase | NAD+ + Quinate → 3-Dehydroquinate + H+ + NADH | cytosol | 1.1.1.24, 1.1.1.282 | k141_128_21 | -
Quinate dehydrogenase (NADP) | NADP+ + Quinate → 3-Dehydroquinate + H+ + NADPH | cytosol | - | k141_128_21 | -
Phospho-L-tyrosine phosphatase (periplasmic) | H2O + Phosphotyrosine → Phosphate + L-Tyrosine | periplasm | - | k141_180_49 | -

Genes: k141_156_6, k141_199_13, k141_58_12, k141_58_13, k141_43_23, k141_111_151, k141_34_22, k141_41_2, k141_41_3, k141_49_60, k141_128_33, k141_149_5, k141_41_4, k141_38_1, k141_43_51, k141_128_22, k141_141_80, k141_228_4, k141_58_11, k141_144_20, k141_154_6, k141_180_47, k141_18_20, k141_34_20, k141_48_45, k141_49_21, k141_49_93, k141_62_6, k141_34_23, k141_128_21, k141_221_3, k141_40_16, k141_43_52, k141_145_115, k141_58_10, k141_58_9, k141_180_49